One subsystem of blankName (saracardoso/Metabolic_Models), a genome-scale metabolic model of Homo sapiens: 169 reactions and 205 genes (part 1 of 2).

- H+ + leukotriene C4 => 5-L-gamma-glutamyl + LTD4 in the extracellular. MAR01084 (EC 2.3.2.2), encoded by GGT5 or GGT1 or GGTLC2 or GGT7 or GGT2P or GGTLC1 or GGT6. PMID 6122208. MetaNetX MNXR113275. Closed in the default model.
- H2O + LTD4 => glycine + leukotriene E4 in the extracellular. MAR01085 (EC 3.4.13.19), encoded by DPEP1 or DPEP3 or DPEP2. PMID 3563417, 6293969. KEGG R05055; MetaNetX MNXR109294. Closed in the default model.
- CoA + H+ + N-acetyl-LTE4 <=> acetyl-CoA + leukotriene E4 in the cytosol. MAR01088 (EC 2.3.1.-), encoded by ZDHHC6 or HHAT or LPCAT2 or NAT14 or SH3GLB1 or ZDHHC8 or PNPLA3 or NAA10 or PORCN or ZDHHC15 or PLA2G15 or ZDHHC2 or YKT6 or NAT9 or NAA40 or LPCAT3 or NAA50 or NAA60 or LPGAT1 or MBOAT7 or PLAAT2 or NAT10 or ZDHHC4 or ESCO1 or MBOAT2 or NAT8 or LIPT1 or LPCAT1 or ZDHHC7 or ZDHHC5 or ZDHHC1 or ZDHHC12 or ZDHHC3 or ZDHHC19 or NAT16 or ZDHHC16 or ESCO2 or MBOAT1 or LCLAT1 or NAA20 or ZDHHC24 or ZDHHC14 or ZDHHC21 or LPCAT4 or ZDHHC13 or ZDHHC22 or MBOAT4 or ZDHHC20 or DGAT2L6 or ZDHHC23 or SATL1 or ZDHHC17 or ZDHHC9 or ZDHHC11 or GLYATL3 or ZDHHC18 or ZDHHC11B or NAA80. PMID 9870464, 9755286, 10833489, 9526099. MetaNetX MNXR103657.
- H+ + leukotriene E4 => 11-trans-LTE4 in the cytosol. MAR01087, no gene assigned.
- CoA + H+ + N-acetyl-LTE4 <=> acetyl-CoA + leukotriene E4 in the nucleus. MAR01091 (EC 2.3.1.-), encoded by ZDHHC6 or HHAT or LPCAT2 or NAT14 or SH3GLB1 or ZDHHC8 or PNPLA3 or NAA10 or PORCN or ZDHHC15 or PLA2G15 or ZDHHC2 or YKT6 or NAT9 or NAA40 or LPCAT3 or NAA50 or NAA60 or LPGAT1 or MBOAT7 or PLAAT2 or NAT10 or ZDHHC4 or ESCO1 or MBOAT2 or NAT8 or LIPT1 or LPCAT1 or ZDHHC7 or ZDHHC5 or ZDHHC1 or ZDHHC12 or ZDHHC3 or ZDHHC19 or NAT16 or ZDHHC16 or ESCO2 or MBOAT1 or LCLAT1 or NAA20 or ZDHHC24 or ZDHHC14 or ZDHHC21 or LPCAT4 or ZDHHC13 or ZDHHC22 or MBOAT4 or ZDHHC20 or DGAT2L6 or ZDHHC23 or SATL1 or ZDHHC17 or ZDHHC9 or ZDHHC11 or GLYATL3 or ZDHHC18 or ZDHHC11B or NAA80. PMID 9870464, 9755286, 10833489, 9526099. MetaNetX MNXR103657.
- 5,6-epoxytetraene + H2O + NADP+ => H+ + leukotriene A4 + NADPH + O2 in the cytosol. MAR01093 (EC 1.13.11.31, 1.13.11.34), encoded by ALOX5 or ALOX12. PMID 10224163, 9870464, 11323741. MetaNetX MNXR103781. Closed in the default model.
- H2O + leukotriene A4 => leukotriene B4 in the cytosol. MAR01080 (EC 3.3.2.6, 3.4.11.6), encoded by LTA4H or RNPEP. PMID 6490615, 2995393. Rhea 22325, 22324; KEGG R03057; MetaNetX MNXR107919. Closed in the default model.
- leukotriene B4 + NAD+ => 12-keto-LTB4 + H+ + NADH in the cytosol. MAR01100 (EC 1.1.1.184), encoded by DHRS4 or CBR1 or CBR3. PMID 9862787, 11368003, 9799565. KEGG R03863; MetaNetX MNXR103764, MNXR108484.
- 12-keto-LTB4 + H+ + NADPH + O2 => 12-oxo-20-hydroxy-LTB4 + H2O + NADP+ in the cytosol. MAR01107 (EC 1.14.13.30), encoded by CYP4F11 or CYP4F22 or CYP4F2 or CYP4F8 or CYP4F3. PMID 9799565, 9862787, 11368003. MetaNetX MNXR103772.
- 12-oxo-20-hydroxy-LTB4 + H+ + NADPH + O2 => 12-oxo-20-dihydroxy-LTB4 + H2O + NADP+ in the cytosol. MAR01109 (EC 1.14.13.30), encoded by CYP4F11 or CYP4F22 or CYP4F2 or CYP4F8 or CYP4F3. PMID 9799565, 9862787, 11368003. MetaNetX MNXR103773.
- 12-oxo-20-dihydroxy-LTB4 + H+ + NADPH + O2 => 12-oxo-20-trihydroxy-LTB4 + H2O + NADP+ in the cytosol. MAR01111 (EC 1.14.13.30), encoded by CYP4F11 or CYP4F22 or CYP4F2 or CYP4F8 or CYP4F3. PMID 9799565, 9862787, 11368003. MetaNetX MNXR103774.
- 12-oxo-20-carboxy-LTB4 + H+ + H2O <=> 12-oxo-20-trihydroxy-LTB4 in the cytosol. MAR01114, no gene assigned. PMID 9799565, 9862787, 11368003. MetaNetX MNXR103776.
- 12,20-dioxo-LTB4 + H2O <=> 12-oxo-20-dihydroxy-LTB4 in the cytosol. MAR01113, no gene assigned. PMID 9799565, 9862787, 11368003. MetaNetX MNXR103775.
- 12-keto-LTB4 + GSH <=> 12-oxo-c-LTB3 in the cytosol. MAR01119 (EC 2.5.1.18), encoded by MGST1 or GSTO2 or GSTP1 or MGST2 or GSTT2 or GSTZ1 or GSTT2B or GSTM1 or GSTM5 or GSTM3 or MGST3 or PTGES or GSTO1 or HPGDS or GSTM4 or GSTA4 or GSTA3 or GSTA5 or GSTK1 or GSTM2 or GSTA1 or GSTA2. PMID 8244977. MetaNetX MNXR103551.
- 10,11-dihydro-12R-hydroxy-LTC4 + NADP+ <=> 12-oxo-c-LTB3 + H+ + NADPH in the cytosol. MAR01123 (EC 1.1.1.184), encoded by DHRS4 or CBR1 or CBR3. PMID 8244977. MetaNetX MNXR103552.
- 12-keto-LTB4 + H+ + NADH => 10,11-dihydro-12-oxo-LTB4 + NAD+ in the cytosol. MAR01228 (EC 1.3.1.-), encoded by PTGR1 or HSD17B12 or TECRL. PMID 9862787, 8244977. MetaNetX MNXR103897.
- 10,11-dihydro-12-oxo-LTB4 + H+ + NADPH => 10,11-dihydro-LTB4 + NADP+ in the cytosol. MAR01231 (EC 1.1.1.184), encoded by DHRS4 or CBR1 or CBR3. PMID 9862787, 8244977. MetaNetX MNXR103900.
- 10,11-dihydro-LTB4 + H+ + NADPH + O2 => 20-OH-10,11-dihydro-LTB4 + H2O + NADP+ in the cytosol. MAR01234 (EC 1.14.13.30), encoded by CYP4F11 or CYP4F22 or CYP4F2 or CYP4F8 or CYP4F3. PMID 9862787, 8244977. MetaNetX MNXR103902.
- 20-OH-10,11-dihydro-LTB4 + H+ + NADPH + O2 => 10,11-dihydro-20-dihydroxy-LTB4 + H2O + NADP+ in the cytosol. MAR01236 (EC 1.14.13.30), encoded by CYP4F11 or CYP4F22 or CYP4F2 or CYP4F8 or CYP4F3. PMID 9862787, 8244977. MetaNetX MNXR103904.
- 10,11-dihydro-20-dihydroxy-LTB4 + H+ + NADPH + O2 => 10,11-dihydro-20-trihydroxy-LTB4 + H2O + NADP+ in the cytosol. MAR01238 (EC 1.14.13.30), encoded by CYP4F11 or CYP4F22 or CYP4F2 or CYP4F8 or CYP4F3. PMID 9862787, 8244977. MetaNetX MNXR103903.
- 10,11-dihydro-20-trihydroxy-LTB4 <=> 20-COOH-10,11-dihydro-LTB4 + H+ + H2O in the cytosol. MAR01241, no gene assigned. MetaNetX MNXR103905.
- 20-COOH-10,11-dihydro-LTB4 + NADP+ => 20-COOH-LTB4 + H+ + NADPH in the cytosol. MAR01244 (EC 1.1.1.184), encoded by DHRS4 or CBR1 or CBR3. PMID 9862787, 8847485. MetaNetX MNXR103987.
- 20-COOH-LTB4 + 2 H+ + NADH <=> 20-oxo-LTB4 + H2O + NAD+ in the cytosol. MAR01132 (EC 1.2.1.3), encoded by ALDH3A2 or ALDH2 or ALDH1B1 or ALDH9A1 or ALDH7A1. PMID 9799565, 9862787, 11368003. MetaNetX MNXR103766.
- 20-OH-LTB4 + NAD+ <=> 20-oxo-LTB4 + H+ + NADH in the cytosol. MAR01129 (EC 1.1.1.1), encoded by ADHFE1 or ADH6 or ADH1A or ADH7 or ADH1B or ADH5 or ADH4 or ADH1C. PMID 9862787, 11368003, 9799565. MetaNetX MNXR103765.
- 20-COOH-LTB4 + ATP + CoA => 20-CoA-20-oxo-LTB4 + AMP + PPi in the cytosol. MAR01248 (EC 6.2.1.3), encoded by ACSL4 or ACSBG1 or ACSL3 or ACSBG2 or SLC27A2 or ACSL1 or ACSL6 or ACSL5 or MEIKIN. PMID 9784915. MetaNetX MNXR103965. Closed in the default model.
- 10,11-dihydro-12-epi-LTB4 + NADP+ <=> 10,11-dihydro-12-oxo-LTB4 + H+ + NADPH in the cytosol. MAR01280 (EC 1.1.1.184), encoded by DHRS4 or CBR1 or CBR3.
- H+ + leukotriene B4 + NADPH + O2 => 20-OH-LTB4 + H2O + NADP+ in the cytosol. MAR01126 (EC 1.14.13.30), encoded by CYP4F11 or CYP4F22 or CYP4F2 or CYP4F8 or CYP4F3. KEGG R03866; MetaNetX MNXR108486. Closed in the default model.
- 20-OH-LTB4 + H+ + NADPH + O2 => 20-dihydroxy-LTB4 + H2O + NADP+ in the cytosol. MAR01137 (EC 1.14.13.30), encoded by CYP4F11 or CYP4F22 or CYP4F2 or CYP4F8 or CYP4F3. PMID 9799565, 9862787, 11368003. KEGG R03866; MetaNetX MNXR103768.
- 20-dihydroxy-LTB4 + H+ + NADPH + O2 => 20-trihydroxy-LTB4 + H2O + NADP+ in the cytosol. MAR01139 (EC 1.14.13.30), encoded by CYP4F11 or CYP4F22 or CYP4F2 or CYP4F8 or CYP4F3. PMID 9799565, 9862787, 11368003. MetaNetX MNXR103769.
- GSH + leukotriene A4 => leukotriene C4 in the cytosol. MAR01081 (EC 4.4.1.20), encoded by LTC4S. PMID 8052639, 7937884. Rhea 17619, 17617; KEGG R03059; MetaNetX MNXR101248.
- H2O + leukotriene C4 => glutamate + LTD4 in the cytosol. MAR04796 (EC 2.3.2.2), encoded by GGT5 or GGT1 or GGTLC2 or GGT7 or GGT2P or GGT6 or GGTLC3. PMID 1968061. KEGG R09875; MetaNetX MNXR100134, MNXR108487. Closed in the default model.
- H2O + leukotriene A4 => 12-epi-LTB4 in the cytosol. MAR01092, no gene assigned.
- H+ + leukotriene A4 + NADPH + O2 => 5,6-epoxytetraene + H2O + NADP+ in the nucleus. MAR01096 (EC 1.13.11.31, 1.13.11.34), encoded by ALOX5 or ALOX12. PMID 10224163, 9870464, 11323741. MetaNetX MNXR103781. Closed in the default model.
- 13,14-dihydro-15-oxo-lipoxin A4 + NADP+ <=> 15-oxo-lipoxin A4 + H+ + NADPH in the cytosol. MAR01098 (EC 1.1.1.-), encoded by HSD17B14 or HSD3B7 or DHRS2 or HTATIP2 or RDH10 or MDH1B or RDH12 or CBR4 or CTBP1 or RDH13 or BDH2 or HSD11B1L or SDR9C7 or SDR16C5 or HSD11B2 or SDR42E2 or SDR42E1 or WWOX or AKR1C1 or ADH5 or AKR1B10 or HSD17B11 or AKR1C4 or HSD17B8 or AKR1B15 or RDH14. PMID 10837478. MetaNetX MNXR103587.
- 15-oxo-lipoxin A4 + H+ + NADH <=> lipoxin A4 + NAD+ in the cytosol. MAR01097 (EC 1.1.1.141), encoded by HPGD.
- 13,14-dihydro-15-oxo-lipoxin A4 + H+ + NADPH <=> 13,14-dihydro-lipoxin A4 + NADP+ in the cytosol. MAR01099 (EC 1.1.1.141), encoded by HPGD.
- leukotriene B4 + NAD+ => 12-keto-LTB4 + H+ + NADH in the mitochondria. MAR01101 (EC 1.1.1.184), encoded by DHRS4 or CBR1 or CBR3. PMID 9862787, 11368003, 9799565. KEGG R03863; MetaNetX MNXR103764, MNXR108484.
- 12-keto-LTB4 + GSH <=> 12-oxo-c-LTB3 in the mitochondria. MAR01120 (EC 2.5.1.18), encoded by MGST1 or GSTO2 or GSTP1 or MGST2 or GSTT2 or GSTZ1 or GSTT2B or GSTM1 or GSTM5 or GSTM3 or MGST3 or PTGES or GSTO1 or HPGDS or GSTM4 or GSTA4 or GSTA3 or GSTA5 or GSTK1 or GSTM2 or GSTA1 or GSTA2. PMID 8244977. MetaNetX MNXR103551.
- 10,11-dihydro-12R-hydroxy-LTC4 + NADP+ <=> 12-oxo-c-LTB3 + H+ + NADPH in the mitochondria. MAR01124 (EC 1.1.1.184), encoded by DHRS4 or CBR1 or CBR3. PMID 8244977. MetaNetX MNXR103552.
- 12-keto-LTB4 + H+ + NADH => 10,11-dihydro-12-oxo-LTB4 + NAD+ in the mitochondria. MAR01229 (EC 1.3.1.-), encoded by PTGR1 or HSD17B12 or TECRL. PMID 9862787, 8244977. MetaNetX MNXR103898.
- 10,11-dihydro-12-oxo-LTB4 + H+ + NADPH => 10,11-dihydro-LTB4 + NADP+ in the mitochondria. MAR01232 (EC 1.1.1.184), encoded by DHRS4 or CBR1 or CBR3. PMID 9862787, 8244977. MetaNetX MNXR103901.
- 10,11-dihydro-LTB4-CoA + AMP + PPi <=> 10,11-dihydro-LTB4 + ATP + CoA in the mitochondria. MAR01264 (EC 6.2.1.3), encoded by ACSL4 or ACSBG1 or ACSL3 or ACSBG2 or SLC27A2 or ACSL1 or ACSL6 or ACSL5 or MEIKIN. PMID 9784915. MetaNetX MNXR103911.
- 10,11-dihydro-12-epi-LTB4 + NADP+ <=> 10,11-dihydro-12-oxo-LTB4 + H+ + NADPH in the mitochondria. MAR01281 (EC 1.1.1.184), encoded by DHRS4 or CBR1 or CBR3.
- leukotriene B4 + NADP+ => 12-keto-LTB4 + H+ + NADPH in the mitochondria. MAR01102 (EC 1.1.1.184), encoded by DHRS4 or CBR1 or CBR3. PMID 7929234, 1326548. KEGG R03864; MetaNetX MNXR103916, MNXR108485.
- leukotriene B4 + NAD+ => 12-keto-LTB4 + H+ + NADH in the endoplasmic reticulum. MAR01103 (EC 1.1.1.184), encoded by DHRS4 or CBR1 or CBR3. PMID 9862787, 11368003, 9799565. KEGG R03863; MetaNetX MNXR103764, MNXR108484.
- 12-keto-LTB4 + H+ + NADPH + O2 => 12-oxo-20-hydroxy-LTB4 + H2O + NADP+ in the endoplasmic reticulum. MAR01108 (EC 1.14.13.30), encoded by CYP4F11 or CYP4F22 or CYP4F2 or CYP4F8 or CYP4F3. PMID 9799565, 9862787, 11368003. MetaNetX MNXR103772.
- 12-oxo-20-hydroxy-LTB4 + H+ + NADPH + O2 => 12-oxo-20-dihydroxy-LTB4 + H2O + NADP+ in the endoplasmic reticulum. MAR01110 (EC 1.14.13.30), encoded by CYP4F11 or CYP4F22 or CYP4F2 or CYP4F8 or CYP4F3. PMID 9799565, 9862787, 11368003. MetaNetX MNXR103773.
- 12-oxo-20-dihydroxy-LTB4 + H+ + NADPH + O2 => 12-oxo-20-trihydroxy-LTB4 + H2O + NADP+ in the endoplasmic reticulum. MAR01112 (EC 1.14.13.30), encoded by CYP4F11 or CYP4F22 or CYP4F2 or CYP4F8 or CYP4F3. PMID 9799565, 9862787, 11368003. MetaNetX MNXR103774.
- 12-oxo-20-carboxy-LTB4 + H+ + H2O <=> 12-oxo-20-trihydroxy-LTB4 in the endoplasmic reticulum. MAR01115, no gene assigned. PMID 9799565, 9862787, 11368003.
- 12-keto-LTB4 + GSH <=> 12-oxo-c-LTB3 in the endoplasmic reticulum. MAR01121 (EC 2.5.1.18), encoded by MGST1 or GSTO2 or GSTP1 or MGST2 or GSTT2 or GSTZ1 or GSTT2B or GSTM1 or GSTM5 or GSTM3 or MGST3 or PTGES or GSTO1 or HPGDS or GSTM4 or GSTA4 or GSTA3 or GSTA5 or GSTK1 or GSTM2 or GSTA1 or GSTA2. PMID 8244977. MetaNetX MNXR103551.
- leukotriene B4 + NADP+ => 12-keto-LTB4 + H+ + NADPH in the peroxisome. MAR01105 (EC 1.1.1.184), encoded by DHRS4 or CBR1 or CBR3. PMID 7929234, 1326548. KEGG R03864; MetaNetX MNXR103916, MNXR108485.
- 12-keto-LTB4 + GSH <=> 12-oxo-c-LTB3 in the peroxisome. MAR01122 (EC 2.5.1.18), encoded by MGST1 or GSTO2 or GSTP1 or MGST2 or GSTT2 or GSTZ1 or GSTT2B or GSTM1 or GSTM5 or GSTM3 or MGST3 or PTGES or GSTO1 or HPGDS or GSTM4 or GSTA4 or GSTA3 or GSTA5 or GSTK1 or GSTM2 or GSTA1 or GSTA2. PMID 8244977. MetaNetX MNXR103551.
- 10,11-dihydro-12R-hydroxy-LTC4 + NADP+ <=> 12-oxo-c-LTB3 + H+ + NADPH in the peroxisome. MAR01125 (EC 1.1.1.184), encoded by DHRS4 or CBR1 or CBR3. PMID 8244977. MetaNetX MNXR103552.
- 12-keto-LTB4 + H+ + NADH => 10,11-dihydro-12-oxo-LTB4 + NAD+ in the peroxisome. MAR01230 (EC 1.3.1.-), encoded by PTGR1 or HSD17B12 or TECRL. PMID 9862787, 8244977. MetaNetX MNXR103898.
- 10,11-dihydro-12-oxo-LTB4 + H+ + NADPH => 10,11-dihydro-LTB4 + NADP+ in the peroxisome. MAR01233 (EC 1.1.1.184), encoded by DHRS4 or CBR1 or CBR3. PMID 9862787, 8244977. MetaNetX MNXR103901.
- 10,11-dihydro-LTB4-CoA + AMP + PPi <=> 10,11-dihydro-LTB4 + ATP + CoA in the peroxisome. MAR01266 (EC 6.2.1.3), encoded by ACSL4 or ACSBG1 or ACSL3 or ACSBG2 or SLC27A2 or ACSL1 or ACSL6 or ACSL5 or MEIKIN. PMID 9784915. MetaNetX MNXR103911.
- 10,11-dihydro-12-epi-LTB4 + NADP+ <=> 10,11-dihydro-12-oxo-LTB4 + H+ + NADPH in the peroxisome. MAR01282 (EC 1.1.1.184), encoded by DHRS4 or CBR1 or CBR3.
- leukotriene B4 + NAD+ => 12-keto-LTB4 + H+ + NADH in the peroxisome. MAR01106 (EC 1.1.1.184), encoded by DHRS4 or CBR1 or CBR3. PMID 9862787, 11368003, 9799565. KEGG R03863; MetaNetX MNXR103764, MNXR108484.
- 12-oxo-10,11-dihydro-20-COOH-LTB4 + NADP+ <=> 12-oxo-20-carboxy-LTB4 + H+ + NADPH in the cytosol. MAR01116 (EC 1.1.1.184), encoded by DHRS4 or CBR1 or CBR3. PMID 8244977, 9862787. MetaNetX MNXR103986.
- 12-oxo-10,11-dihydro-20-COOH-LTB4 + NADP+ <=> 12-oxo-20-carboxy-LTB4 + H+ + NADPH in the endoplasmic reticulum. MAR01117 (EC 1.1.1.184), encoded by DHRS4 or CBR1 or CBR3. PMID 8244977, 9862787. MetaNetX MNXR103986.
- H+ + leukotriene B4 + NADPH + O2 => 20-OH-LTB4 + H2O + NADP+ in the mitochondria. MAR01127 (EC 1.14.13.30), encoded by CYP4F11 or CYP4F22 or CYP4F2 or CYP4F8 or CYP4F3. KEGG R03866; MetaNetX MNXR108486. Closed in the default model.
- 20-OH-LTB4 + NAD+ => 20-oxo-LTB4 + H+ + NADH in the mitochondria. MAR01130 (EC 1.1.1.1), encoded by ADHFE1 or ADH6 or ADH1A or ADH7 or ADH1B or ADH5 or ADH4 or ADH1C. PMID 9862787, 11368003, 9799565. MetaNetX MNXR103765. Closed in the default model.
- H+ + leukotriene B4 + NADPH + O2 => 20-OH-LTB4 + H2O + NADP+ in the endoplasmic reticulum. MAR01128 (EC 1.14.13.30), encoded by CYP4F11 or CYP4F22 or CYP4F2 or CYP4F8 or CYP4F3. KEGG R03866; MetaNetX MNXR108486. Closed in the default model.
- 20-OH-LTB4 + NAD+ => 20-oxo-LTB4 + H+ + NADH in the endoplasmic reticulum. MAR01131 (EC 1.1.1.1), encoded by ADHFE1 or ADH6 or ADH1A or ADH7 or ADH1B or ADH5 or ADH4 or ADH1C. PMID 9862787, 11368003, 9799565. MetaNetX MNXR103765. Closed in the default model.
- 20-OH-LTB4 + H+ + NADPH + O2 => 20-dihydroxy-LTB4 + H2O + NADP+ in the endoplasmic reticulum. MAR01138 (EC 1.14.13.30), encoded by CYP4F11 or CYP4F22 or CYP4F2 or CYP4F8 or CYP4F3. PMID 9799565, 9862787, 11368003. KEGG R03866; MetaNetX MNXR103768. Closed in the default model.
- 20-dihydroxy-LTB4 => 20-oxo-LTB4 + H2O in the endoplasmic reticulum. MAR01136, no gene assigned. PMID 9799565, 9862787, 11368003. MetaNetX MNXR103771. Closed in the default model.
- 20-dihydroxy-LTB4 + H+ + NADPH + O2 => 20-trihydroxy-LTB4 + H2O + NADP+ in the endoplasmic reticulum. MAR01140 (EC 1.14.13.30), encoded by CYP4F11 or CYP4F22 or CYP4F2 or CYP4F8 or CYP4F3. PMID 9799565, 9862787, 11368003. MetaNetX MNXR103769. Closed in the default model.
- 20-COOH-LTB4 + 2 H+ + NADH => 20-oxo-LTB4 + H2O + NAD+ in the endoplasmic reticulum. MAR01134 (EC 1.2.1.3), encoded by ALDH3A2 or ALDH2 or ALDH1B1 or ALDH9A1 or ALDH7A1. PMID 9799565, 9862787, 11368003. MetaNetX MNXR103766. Closed in the default model.
- 20-COOH-LTB4 + H+ + H2O => 20-trihydroxy-LTB4 in the endoplasmic reticulum. MAR01142, no gene assigned. PMID 9799565, 9862787, 11368003. MetaNetX MNXR103770. Closed in the default model.
- 5-oxo-6-trans-LTB4 + H+ + NADPH <=> 6-trans-LTB4 + NADP+ in the cytosol. MAR01146 (EC 1.1.1.184), encoded by DHRS4 or CBR1 or CBR3. PMID 9694844. MetaNetX MNXR103868.
- 5-oxo-6-trans-LTB4 + H+ + NADPH <=> 6-trans-LTB4 + NADP+ in the mitochondria. MAR01147 (EC 1.1.1.184), encoded by DHRS4 or CBR1 or CBR3. PMID 9694844. MetaNetX MNXR103869.
- 5-oxo-6-trans-LTB4 + H+ + NADPH <=> 6-trans-LTB4 + NADP+ in the peroxisome. MAR01148 (EC 1.1.1.184), encoded by DHRS4 or CBR1 or CBR3. PMID 9694844. MetaNetX MNXR103869.
- 5-oxo-6-trans-LTB4 + H+ + NADPH <=> 6,7-dihydro-5-oxo-LTB4 + NADP+ in the cytosol. MAR01149, encoded by CYP3A43 or CYP2D6 or CYP3A5 or CYP2C18 or CYP2E1 or CYP2J2 or CYP19A1 or CYP1B1 or CYP2C9 or CYP2C8 or CYP1A1 or CYP1A2 or CYP4B1 or CYP2U1 or CYP3A4 or CYP3A7 or CYP2S1 or CYP4F11 or CYP4Z1 or CYP4F12 or CYP4X1 or CYP4F8 or CYP2B6 or CYP2F1 or CYP2A13 or CYP2A7 or CYP2A6 or CYP3A7-CYP3A51P. MetaNetX MNXR103870.
- 6,7-dihydro-5-oxo-LTB4 + H+ + NADPH <=> 6,7-dihydro-LTB4 + NADP+ in the cytosol. MAR01153 (EC 1.14.14.1), encoded by CYP3A43 or CYP2D6 or CYP3A5 or CYP2C18 or CYP2E1 or CYP2J2 or CYP19A1 or CYP1B1 or CYP2C9 or CYP2C8 or CYP1A1 or CYP1A2 or CYP4B1 or CYP2U1 or CYP3A4 or CYP3A7 or CYP2C19 or CYP2S1 or CYP4F11 or CYP4Z1 or CYP4F12 or CYP4X1 or CYP4F8 or CYP2B6 or CYP2F1 or CYP2A13 or CYP2A7 or CYP2A6 or CYP3A7-CYP3A51P. PMID 9694844. MetaNetX MNXR103871.
- 5-oxo-12(R)-hydroxy-eicosa-(8E,10E,14Z)-trienoyl-CoA + AMP + PPi <=> 6,7-dihydro-5-oxo-LTB4 + ATP + CoA in the cytosol. MAR01157 (EC 6.2.1.3), encoded by ACSL4 or ACSBG1 or ACSL3 or ACSBG2 or SLC27A2 or ACSL1 or ACSL6 or ACSL5 or MEIKIN. PMID 9784915. MetaNetX MNXR103873.
- 5-oxo-6-trans-LTB4 + H+ + NADPH <=> 6,7-dihydro-5-oxo-LTB4 + NADP+ in the mitochondria. MAR01150, encoded by CYP3A43 or CYP2D6 or CYP3A5 or CYP2C18 or CYP2E1 or CYP2J2 or CYP19A1 or CYP1B1 or CYP2C9 or CYP2C8 or CYP1A1 or CYP1A2 or CYP4B1 or CYP2U1 or CYP3A4 or CYP3A7 or CYP2S1 or CYP4F11 or CYP4Z1 or CYP4F12 or CYP4X1 or CYP4F8 or CYP2B6 or CYP2F1 or CYP2A13 or CYP2A7 or CYP2A6 or CYP3A7-CYP3A51P. MetaNetX MNXR103870.
- 6,7-dihydro-5-oxo-LTB4 + H+ + NADPH <=> 6,7-dihydro-LTB4 + NADP+ in the mitochondria. MAR01154 (EC 1.14.14.1), encoded by CYP3A43 or CYP2D6 or CYP3A5 or CYP2C18 or CYP2E1 or CYP2J2 or CYP19A1 or CYP1B1 or CYP2C9 or CYP2C8 or CYP1A1 or CYP1A2 or CYP4B1 or CYP2U1 or CYP3A4 or CYP3A7 or CYP2C19 or CYP2S1 or CYP4F11 or CYP4Z1 or CYP4F12 or CYP4X1 or CYP4F8 or CYP2B6 or CYP2F1 or CYP2A13 or CYP2A7 or CYP2A6 or CYP3A7-CYP3A51P. PMID 9694844.
- 5-oxo-6-trans-LTB4 + H+ + NADPH <=> 6,7-dihydro-5-oxo-LTB4 + NADP+ in the endoplasmic reticulum. MAR01151, encoded by CYP3A43 or CYP2D6 or CYP3A5 or CYP2C18 or CYP2E1 or CYP2J2 or CYP19A1 or CYP1B1 or CYP2C9 or CYP2C8 or CYP1A1 or CYP1A2 or CYP4B1 or CYP2U1 or CYP3A4 or CYP3A7 or CYP2S1 or CYP4F11 or CYP4Z1 or CYP4F12 or CYP4X1 or CYP4F8 or CYP2B6 or CYP2F1 or CYP2A13 or CYP2A7 or CYP2A6 or CYP3A7-CYP3A51P. MetaNetX MNXR103870.
- 6,7-dihydro-5-oxo-LTB4 + H+ + NADPH <=> 6,7-dihydro-LTB4 + NADP+ in the endoplasmic reticulum. MAR01155 (EC 1.14.14.1), encoded by CYP3A43 or CYP2D6 or CYP3A5 or CYP2C18 or CYP2E1 or CYP2J2 or CYP19A1 or CYP1B1 or CYP2C9 or CYP2C8 or CYP1A1 or CYP1A2 or CYP4B1 or CYP2U1 or CYP3A4 or CYP3A7 or CYP2C19 or CYP2S1 or CYP4F11 or CYP4Z1 or CYP4F12 or CYP4X1 or CYP4F8 or CYP2B6 or CYP2F1 or CYP2A13 or CYP2A7 or CYP2A6 or CYP3A7-CYP3A51P. PMID 9694844. MetaNetX MNXR103871.
- 5-oxo-12(R)-hydroxy-eicosa-(8E,10E,14Z)-trienoyl-CoA + AMP + PPi <=> 6,7-dihydro-5-oxo-LTB4 + ATP + CoA in the endoplasmic reticulum. MAR01159 (EC 6.2.1.3), encoded by ACSL4 or ACSBG1 or ACSL3 or ACSBG2 or SLC27A2 or ACSL1 or ACSL6 or ACSL5 or MEIKIN. PMID 9784915. MetaNetX MNXR103874.
- 5-oxo-6-trans-LTB4 + H+ + NADPH <=> 6,7-dihydro-5-oxo-LTB4 + NADP+ in the peroxisome. MAR01152, encoded by CYP3A43 or CYP2D6 or CYP3A5 or CYP2C18 or CYP2E1 or CYP2J2 or CYP19A1 or CYP1B1 or CYP2C9 or CYP2C8 or CYP1A1 or CYP1A2 or CYP4B1 or CYP2U1 or CYP3A4 or CYP3A7 or CYP2S1 or CYP4F11 or CYP4Z1 or CYP4F12 or CYP4X1 or CYP4F8 or CYP2B6 or CYP2F1 or CYP2A13 or CYP2A7 or CYP2A6 or CYP3A7-CYP3A51P. MetaNetX MNXR103870.
- 6,7-dihydro-5-oxo-LTB4 + H+ + NADPH <=> 6,7-dihydro-LTB4 + NADP+ in the peroxisome. MAR01156 (EC 1.14.14.1), encoded by CYP3A43 or CYP2D6 or CYP3A5 or CYP2C18 or CYP2E1 or CYP2J2 or CYP19A1 or CYP1B1 or CYP2C9 or CYP2C8 or CYP1A1 or CYP1A2 or CYP4B1 or CYP2U1 or CYP3A4 or CYP3A7 or CYP2C19 or CYP2S1 or CYP4F11 or CYP4Z1 or CYP4F12 or CYP4X1 or CYP4F8 or CYP2B6 or CYP2F1 or CYP2A13 or CYP2A7 or CYP2A6 or CYP3A7-CYP3A51P. PMID 9694844.

Subsystem: Leukotriene metabolism